One subsystem of Lactobacillus rhamnosus strain 979_LRHA (Tjmoutinho/Lactobacillus), a genome-scale metabolic model of Lacticaseibacillus rhamnosus: 12 reactions and 12 genes.
The model file names no subsystems; reactions are grouped by the subsystem or pathway that their identifiers have in BiGG, VMH, KEGG or MetaCyc, so a group may be only a fragment of its pathway.

- ATP + Glucose-1-phosphate <-> PPi + ADPglucose in the cytosol. ATP:alpha-D-glucose-1-phosphate adenylyltransferase (EC 2.7.7.27), encoded by 47715__SBML_DOTsSBML_DOT__peg_._266 and 47715__SBML_DOTsSBML_DOT__peg_._267.
- Phosphate + TRHL <-> D-Glucose + beta-D-Glucose 1-phosphate in the cytosol. alpha,alpha-Trehalose:orthophosphate beta-D-glucosyltransferase (EC 2.4.1.64), encoded by 47715__SBML_DOTsSBML_DOT__peg_._425.
- Phosphate + Maltose <-> D-Glucose + beta-D-Glucose 1-phosphate in the cytosol. Maltose:phosphate 1-beta-D-glucosyltransferase (EC 2.4.1.8), encoded by 47715__SBML_DOTsSBML_DOT__peg_._425.
- H2O + Trehalose 6-phosphate <-> D-Glucose + D-glucose-6-phosphate in the cytosol. alpha,alpha-Trehalose-6-phosphate phosphoglucohydrolase (EC 3.2.1.122, 3.2.1.93), encoded by 47715__SBML_DOTsSBML_DOT__peg_._2895 or 47715__SBML_DOTsSBML_DOT__peg_._686.
- H2O + Amylotriose <-> D-Glucose + Maltose in the cytosol. Maltodextrin glucosidase (maltotriose) (EC 2.4.1.8, 3.2.1.20), encoded by 47715__SBML_DOTsSBML_DOT__peg_._2.
- H2O + TRHL <-> 2 D-Glucose in the cytosol. alpha,alpha-Trehalose glucohydrolase (EC 3.2.1.28), encoded by 47715__SBML_DOTsSBML_DOT__peg_._576.
- H2O + Maltose -> 2 D-Glucose in the cytosol. maltose glucohydrolase (EC 3.2.1.20), encoded by 47715__SBML_DOTsSBML_DOT__peg_._2 or 47715__SBML_DOTsSBML_DOT__peg_._1984.
- beta-D-Glucose 1-phosphate <-> beta-D-Glucose 6-phosphate in the cytosol. beta-D-Glucose 1-phosphate 1,6-phosphomutase (EC 5.4.2.6), encoded by 47715__SBML_DOTsSBML_DOT__peg_._424 or 47715__SBML_DOTsSBML_DOT__peg_._424.
- H2O + CELB -> 2 beta-D-Glucose in the cytosol. cellobiose glucohydrolase (EC 3.2.1.21), encoded by 47715__SBML_DOTsSBML_DOT__peg_._340.
- H+ + Glucose-1-phosphate + 1,3-Bisphospho-D-glycerate <-> 3-Phosphoglycerate + alpha-D-glucose-1,6-biphosphate in the cytosol. 3-phospho-D-glyceroyl-phosphate:alpha-D-glucose-1-phosphate 6-phosphotransferase (EC 2.7.1.106), encoded by 47715__SBML_DOTsSBML_DOT__peg_._2603.
- H2O + maltose-6-phosphate -> D-Glucose + D-glucose-6-phosphate in the cytosol. Maltose-6'-phosphate 6-phosphoglucohydrolase (EC 3.2.1.122), encoded by 47715__SBML_DOTsSBML_DOT__peg_._2910.
- H2O + CELB -> 2 D-Glucose in the cytosol. cellobiose glucohydrolase (EC 3.2.1.21, 3.2.1.74), encoded by 47715__SBML_DOTsSBML_DOT__peg_._340.

Genes: 47715__SBML_DOTsSBML_DOT__peg_._2, 47715__SBML_DOTsSBML_DOT__peg_._1984, 47715__SBML_DOTsSBML_DOT__peg_._266, 47715__SBML_DOTsSBML_DOT__peg_._267, 47715__SBML_DOTsSBML_DOT__peg_._425, 47715__SBML_DOTsSBML_DOT__peg_._340, 47715__SBML_DOTsSBML_DOT__peg_._2603, 47715__SBML_DOTsSBML_DOT__peg_._424, 47715__SBML_DOTsSBML_DOT__peg_._2895, 47715__SBML_DOTsSBML_DOT__peg_._686, 47715__SBML_DOTsSBML_DOT__peg_._2910, 47715__SBML_DOTsSBML_DOT__peg_._576

Subsystem: Starch and sucrose metabolism